Phosphotransferase system (PTS) - Paenibacillus sp. FSL H7-0357
KEGG pathway paeh02060
Organism: Paenibacillus sp. FSL H7-0357 (Prokaryotes > Bacteria > Bacilli > Paenibacillus)
Derived from the reference map by orthology, which does not show that the pathway is active here.
Class: Environmental Information Processing > Membrane transport

Interactions and regulation (reference wiring, genes placed by orthology):
* Key: -> activation, -| inhibition, => induced expression, =| repressed expression, --- binding, -+- dissociation, ..> indirect effect, -/- lost interaction, ... state change.
* H70357_09650 [ptsI]/H70357_14800 [ptsI] -> H70357_08095 [ptsH]/H70357_09645 [ptsH]/H70357_14880 [ptsH] (phosphorylation)
* H70357_08095 [ptsH]/H70357_09645 [ptsH]/H70357_14880 [ptsH] -> H70357_16485 [crr]/H70357_29715 [crr]; H70357_16490 [nagE]; H70357_04840 [scrA]/H70357_09215 [scrA]; H70357_10410 [bglF]/H70357_18765 [bglF]/H70357_29700 [bglF]; the complex of H70357_13725 [treB] + H70357_16485 [crr]/H70357_29715 [crr]; the complex of H70357_11390 [celB] + H70357_11385 [celA] + H70357_11380 [celC]; H70357_08850 [cmtB]/H70357_08840 [mtlA]; H70357_09640 [ptsG]/H70357_14795 [ptsG] (phosphorylation)
* H70357_16485 [crr]/H70357_29715 [crr] is linked to D-Glucose 6-phosphate (relation type not given)
* H70357_09640 [ptsG]/H70357_14795 [ptsG] is linked to D-Glucose 6-phosphate (relation type not given)
* H70357_16490 [nagE] is linked to N-Acetyl-D-glucosamine 6-phosphate (relation type not given)
* H70357_16485 [crr]/H70357_29715 [crr] is linked to Maltose 6'-phosphate/D-Glucose 6-phosphate (relation type not given)
* H70357_10410 [bglF]/H70357_18765 [bglF]/H70357_29700 [bglF] is linked to Arbutin 6-phosphate/Salicin 6-phosphate (relation type not given)
* H70357_04840 [scrA]/H70357_09215 [scrA] is linked to Sucrose 6-phosphate (relation type not given)
* H70357_16485 [crr]/H70357_29715 [crr] is linked to Arbutin 6-phosphate/Salicin 6-phosphate/6-Phospho-beta-D-glucosyl-(1,4)-D-glucose (relation type not given)
* H70357_16485 [crr]/H70357_29715 [crr] is linked to N-Acetylmuramic acid 6-phosphate (relation type not given)
* The complex of H70357_13725 [treB] + H70357_16485 [crr]/H70357_29715 [crr] is linked to alpha,alpha'-Trehalose 6-phosphate (relation type not given)
* H70357_08850 [cmtB]/H70357_08840 [mtlA] is linked to D-Mannitol 1-phosphate (relation type not given)
* The complex of H70357_11390 [celB] + H70357_11385 [celA] + H70357_11380 [celC] is linked to N,N'-Diacetylchitobiose 6'-phosphate/6-Phospho-beta-D-glucosyl-(1,4)-D-glucose (relation type not given)
* H70357_08095 [ptsH]/H70357_09645 [ptsH]/H70357_14880 [ptsH] -> H70357_25435 [fruA] (phosphorylation)
* D-Glucose is linked to H70357_16485 [crr]/H70357_29715 [crr] (relation type not given)
* H70357_25440 [fruK] is linked to beta-D-Fructose 1,6-bisphosphate (relation type not given)
* N-Acetyl-D-glucosamine is linked to H70357_16490 [nagE] (relation type not given)
* Maltose/D-Glucose is linked to H70357_16485 [crr]/H70357_29715 [crr] (relation type not given)
* D-Glucose/D-Glucoside is linked to H70357_09640 [ptsG]/H70357_14795 [ptsG] (relation type not given)
* Sucrose is linked to H70357_04840 [scrA]/H70357_09215 [scrA] (relation type not given)
* Arbutin/Salicin is linked to H70357_10410 [bglF]/H70357_18765 [bglF]/H70357_29700 [bglF] (relation type not given)
* Arbutin/Salicin/Cellobiose is linked to H70357_16485 [crr]/H70357_29715 [crr] (relation type not given)
* alpha,alpha-Trehalose is linked to the complex of H70357_13725 [treB] + H70357_16485 [crr]/H70357_29715 [crr] (relation type not given)
* N-Acetylmuramate is linked to H70357_16485 [crr]/H70357_29715 [crr] (relation type not given)
* Mannitol is linked to H70357_08850 [cmtB]/H70357_08840 [mtlA] (relation type not given)
* Cellobiose/Chitobiose is linked to the complex of H70357_11390 [celB] + H70357_11385 [celA] + H70357_11380 [celC] (relation type not given)

Genes:
* H70357_09650: phosphoenolpyruvate-protein phosphotransferase [K08483; EC 2.7.3.9]
* H70357_14800: phosphoenolpyruvate-protein phosphotransferase [K08483; EC 2.7.3.9]
* H70357_08095: PTS maltose transporter subunit IIBC [K02784]
* H70357_09645: PTS maltose transporter subunit IIBC [K02784]
* H70357_14880: PTS sugar transporter [K02784]
* H70357_09640: PTS system glucose-specific transporter subunit IICBA [K20118; EC 2.7.1.199]
* H70357_14795: PTS glucose transporter subunit IIA [K20118; EC 2.7.1.199]
* H70357_16485: PTS glucose transporter subunit IIA [K02777; EC 2.7.1.-]
* H70357_29715: PTS glucose transporter subunit IIA [K02777; EC 2.7.1.-]
* H70357_16490: PTS sugar transporter [K02804; EC 2.7.1.193]
* H70357_04840: hypothetical protein [K02810; EC 2.7.1.211]
* H70357_09215: PTS sucrose transporter subunit IIABC [K02810; EC 2.7.1.211]
* H70357_10410: PTS beta-glucoside transporter subunit IIABC [K02757; EC 2.7.1.-]
* H70357_18765: hypothetical protein [K02757; EC 2.7.1.-]
* H70357_29700: PTS sugar transporter [K02757; EC 2.7.1.-]
* H70357_13725: PTS beta-glucoside transporter subunit IIABC [K02819; EC 2.7.1.201]
* H70357_08850: PTS mannitol transporter subunit IIA [K02798; EC 2.7.1.197]
* H70357_08840: PTS system mannitol-specific transporter subunit IIBC [K02800; EC 2.7.1.197]
* H70357_11380: PTS mannose transporter subunit IIA [K02759; EC 2.7.1.196, 2.7.1.205]
* H70357_11385: PTS sugar transporter [K02760; EC 2.7.1.196, 2.7.1.205]
* H70357_11390: PTS cellbiose transporter subunit IIC [K02761]
* H70357_25435: PTS fructose transporter subunit IIC [K02770; EC 2.7.1.202]
* H70357_25440: phosphofructokinase [K00882; EC 2.7.1.56]
